One subsystem of model (cdalldorf/coralme), a genome-scale metabolic model of Pseudomonas aeruginosa PAO1: 5 reactions and 7 genes.
The model file names no subsystems; reactions are grouped by the subsystem or pathway that their identifiers have in BiGG, VMH, KEGG or MetaCyc, so a group may be only a fragment of its pathway.

1. 4 hydroxyphenylacetate 3 monooxygenase nadh, EC 1.14.14.9, 1.5.1.36
   4-Hydroxyphenylacetate + H+ + NADH + O2 => 3-4-Dihydroxyphenylacetate + H2O + NAD+  (cytosol)
   Genes: hpaC and hpaA

2. 3 4 dihydroxyphenylacetate 2 3 dioxygenase, EC 1.13.11.15
   3-4-Dihydroxyphenylacetate + O2 => 2-Hydroxy-5-carboxymethylmuconate-Semialdehyde + H+  (cytosol)
   Genes: hpcB

3. 4 carboxy 2 hydroxymuconate 6 semialdehyde dehydrogenase, EC 1.1.1.312, 1.2.1.60
   2-Hydroxy-5-carboxymethylmuconate-Semialdehyde + H2O + NAD+ => 5-Carboxymethyl-2-hydroxymuconate + 2 H+ + NADH  (cytosol)
   Genes: hpcC

4. 5 carboxymethyl 2 hydroxymuconate delta isomerase, EC 5.3.3.10
   5-Carboxymethyl-2-hydroxymuconate => 5-Carboxy-2-oxohept-3-enedioate  (cytosol)
   Genes: hpcD or PA1966

5. 5 carboxy 2 oxohept 3 enedioate decarboxylation, EC 4.1.1.68, 5.3.3.-
   5-Carboxy-2-oxohept-3-enedioate + H+ => 2-Hydroxyhepta-2-4-dienedioate + CO2  (cytosol)
   Genes: PA4121

Genes: hpcC, hpcD, PA1966, hpcB, hpaC, hpaA, PA4121

Subsystem: 4 hydroxyphenylacetate catabolism